AGORA2 Escherichia coli KTE227: Sulfur metabolism
Organism: Escherichia coli KTE227
15 reactions and 22 genes.

1. S-Alkyl-L-cysteine S-oxide alkyl-sulfenate-lyase (ACOASL)
   S-Alkyl-L-cysteine S-oxide <-> 2-aminoacrylic acid + Alkyl sulfenate  (cytosol)
   Genes: WP_000763935.1 or A17S_RS03655

2. Adenosine phosphosulfate reductase (Menaquinol) (APSRmq), EC 1.8.4.8
   Menaquinol 8 + Phosphoadenosine phosphosulfate -> 2 proton + Menaquinone 8 + adenosine 3,5-bismonophosphate(4-) + Sulfite  (cytosol)
   Genes: 1181773.3.3941_12.peg

3. 3-Phosphoadenylylsulfate:triglucosyl-1-O-alkyl-2-O-acylglycerol 6-sulfotransferase (TGAAGST)
   alpha-D-Glucosyl-1,6-alpha-D-glucosyl-1,6-alpha-D-glucosyl-1,3-1-O- alkyl-2-O-acylglycerol + Phosphoadenosine phosphosulfate <-> 6-Sulfo-alpha-D-glucosyl-1,6-alpha-D-glucosyl-1,6-alpha-D-glucosyl- 1,3-1-O-alkyl-2-O-acylglycerol + proton + adenosine 3,5-bismonophosphate(4-)  (cytosol)
   Genes: WP_000459865.1

4. sulfite reductase (NADPH2) (SULRi), EC 1.8.1.2
   5 proton + 3 Nicotinamide adenine dinucleotide phosphate - reduced + Sulfite -> 3 Water + Hydrogen sulfide + 3 Nicotinamide adenine dinucleotide phosphate  (cytosol)
   Genes: 1181773.3.3942_14.peg or 1181773.3.3943_15.peg

5. Thiosulfate thiol sulfurtransferase (TSULST)
   2 Reduced glutathione + thiosulfate(2-) <-> Oxidized glutathione + Hydrogen sulfide + Sulfite  (cytosol)
   Genes: WP_000144575.1
   MetaNetX MNXR84885

6. Thiosulfate Sulfurtransferase (THSFST), EC 2.8.1.1
   hydrogen cyanide + thiosulfate(2-) <-> proton + Sulfite + thiocyanate  (cytosol)
   Genes: A17S_RS01420
   MetaNetX MNXR68599

7. thiol-containing-reductant:hydroperoxide oxidoreductase (H2O2OR)
   2 Aryl thiol + Hydroperoxide <-> Water + alcohol + Oxidized thiol-containing reductant (R-S-S-R)  (cytosol)
   Genes: WP_001068682.1

8. 2-mercaptoethanesulfonate,acetoacetate:NADP+ oxidoreductase (MESAAOR)
   Acetoacetate + Coenzyme M + Nicotinamide adenine dinucleotide phosphate <-> Carbon dioxide + Nicotinamide adenine dinucleotide phosphate - reduced + 2-(2-Oxopropylthio)ethanesulfonate  (cytosol)
   Genes: WP_000537432.1

9. S-Methyl-3-phospho-1-thio-D-glycerate phosphohydrolase (MPTGPH)
   Water + S-Methyl-3-phospho-1-thio-D-glycerate <-> proton + S-Methyl-1-thio-D-glycerate + hydrogenphosphate  (cytosol)
   Genes: WP_001031712.1 or A17S_RS01615

10. Sulfoacetaldehyde acetyltransferase (SACALDACT), EC 2.3.3.15
   hydrogenphosphate + Sulfoacetaldehyde -> Acetyl phosphate + proton + Sulfite  (cytosol)
   Genes: WP_001285893.1 or A17S_RS16890

11. Sulfate adenyltransferase (SADT2), EC 2.7.7.4
   ATP + GTP + Water + sulfate -> 5-adenylyl sulfate(2-) + GDP + hydrogenphosphate + Diphosphate  (cytosol)
   Genes: A17S_RS05355 and (A17S_RS05350 or WP_000372397.1)
   MetaNetX MNXR69878

12. Taurine dioxygenase (TAUDO), EC 1.14.11.17
   2-Oxoglutarate + O2 + Taurine -> Aminoacetaldehyde + Carbon dioxide + proton + Sulfite + Succinate  (cytosol)
   Genes: A17S_RS16790
   MetaNetX MNXR69939

13. FMN-dependent monooxygenase taurine (TFMO2)
   Reduced FMN + O2 + Taurine -> Aminoacetaldehyde + FMN + Water + proton + Sulfite  (cytosol)
   Genes: WP_001621325.1 or A17S_RS14250
   MetaNetX MNXR82821

14. AMP,sulfite:thioredoxin-disulfide oxidoreductase(adenosine-5-phosphosulfate-forming) (PAAMOR), EC 1.8.4.10
   Water + Phosphoadenosine phosphosulfate + Reduced thioredoxin -> AMP + 2 proton + hydrogenphosphate + Sulfite + Oxidized thioredoxin  (cytosol)
   Genes: A17S_RS05335 and unknown gene
   MetaNetX MNXR81713

15. Thioredoxin reductase (EC 1.8.1.9) (TRDRr)
   proton + Nicotinamide adenine dinucleotide phosphate - reduced + Oxidized thioredoxin <-> Nicotinamide adenine dinucleotide phosphate + Reduced thioredoxin  (cytosol)
   Genes: A17S_RS14465
   MetaNetX MNXR84310

Genes: WP_000763935.1, A17S_RS03655, 1181773.3.3941_12.peg, WP_001068682.1, WP_000537432.1, WP_001031712.1, A17S_RS01615, A17S_RS05335, WP_001285893.1, A17S_RS16890, A17S_RS05355, A17S_RS05350, WP_000372397.1, 1181773.3.3942_14.peg, 1181773.3.3943_15.peg, A17S_RS16790, WP_001621325.1, A17S_RS14250, WP_000459865.1, A17S_RS01420, A17S_RS14465, WP_000144575.1